MetaCyc:NAD salvage (plants) in an organism or community that the file does not name
Subsystem of Model Exported from COBRA Toolbox (emilpaulitz/PCM), a genome-scale metabolic model of an organism or community that the file does not name. It holds 5 reactions and 1 gene.

reaction | equation | compartment | EC | gene rule | PMID
R00103: NAD+ phosphohydrolase | H2O, water + NAD+ + 0.00900115 prot_Q94A82 => Adenosine 5-monophosphate + 2 H+, proton + Nicotinamide D-ribonucleotide | chloroplast | 3.6.1.22, 3.6.1.9 | At5g20070 | -
R01268: nicotinamide amidohydrolase | H2O, water + H+, proton + Nicotinamide + 0.447846 prot_standard => Nicotinate + Ammonia | chloroplast | 3.5.1.19 | - | -
R01724: 5-phospho-alpha-D-ribose 1-diphosphate:nicotinate ligase (ADP, diphosphate-forming) | H2O, water + Adenosine 5-triphosphate + Nicotinate + 5-Phosphoribosyl 1-pyrophosphate + 0.447846 prot_standard => Adenosine 5-diphosphate + Orthophosphate + Diphosphate, Pyrophosphate + H+, proton + Nicotinic acid ribonucleotide | chloroplast | 6.3.4.21 | - | -
R03005: ATP:nicotinamide-nucleotide adenylyltransferase | Adenosine 5-triphosphate + H+, proton + Nicotinic acid ribonucleotide + 0.447846 prot_standard => Diphosphate, Pyrophosphate + Deamino-NAD+ | chloroplast | 2.7.7.1, 2.7.7.18 | - | -
R00257: deamido-NAD+:L-glutamine amido-ligase (AMP-forming) | H2O, water + Adenosine 5-triphosphate + Glutamine + Deamino-NAD+ + 0.447846 prot_standard => Adenosine 5-monophosphate + Diphosphate, Pyrophosphate + Glutamate + H+, proton + NAD+ | chloroplast | 6.3.5.1 | - | -